One subsystem of Generated by homology with MetaCyc database (JunGeng/Microbiota-D3), a genome-scale metabolic model of Lancefieldella rimae ATCC 49626: 6 reactions and 8 genes.

1. fructose-bisphosphate aldolase;fructose-1,6-bisphosphate aldolase;D-fructose-1,6-bisphosphate D-glyceraldehyde-3-phosphate-lyase (glycerone-phosphate-forming);fructose bisphosphate aldolase;D-fructose 1,6-bisphosphate aldolase, EC 4.1.2.13
   beta-D-fructose 1,6-bisphosphate <-> glycerone phosphate + D-glyceraldehyde 3-phosphate  (system)
   Genes: fba

2. transketolase;D-fructose 6-phosphate:D-glyceraldehyde-3-phosphate glycolaldehydetransferase, EC 2.2.1.1
   D-erythrose 4-phosphate + D-xylulose 5-phosphate <-> beta-D-fructofuranose 6-phosphate + D-glyceraldehyde 3-phosphate  (system)
   Genes: ATORI0001_RS04650 or ATORI0001_RS04415

3. 6-phosphofructokinase;6-phosphofructose kinase, EC 2.7.1.11
   ATP + beta-D-fructofuranose 6-phosphate -> ADP + beta-D-fructose 1,6-bisphosphate + H+  (system)
   Genes: pfkB or ATORI0001_RS07505 or ATORI0001_RS07510

4. transketolase;sedoheptulose-7-phosphate:D-glyceraldehyde-3-phosphate glycoaldehyde transferase, EC 2.2.1.1
   Sedoheptulose7-phosphate + D-glyceraldehyde 3-phosphate <-> ribose-5-phosphate + D-xylulose 5-phosphate  (system)
   Genes: ATORI0001_RS04650 or ATORI0001_RS04415

5. ribose-5-phosphate isomerase;ribose-5-phosphate isomerase A;ribose 5-phosphate isomerase, EC 5.3.1.6
   ribose-5-phosphate <-> D-ribulose 5-phosphate  (system)
   Genes: rpiB

6. ribulose-phosphate 3-epimerase;ribulose phosphate 3-epimerase;pentose-5-phosphate 3-epimerase, EC 5.1.3.1
   D-ribulose 5-phosphate <-> D-xylulose 5-phosphate  (system)
   Genes: WP_155811518.1

Genes: fba, pfkB, ATORI0001_RS07505, ATORI0001_RS07510, ATORI0001_RS04650, ATORI0001_RS04415, WP_155811518.1, rpiB

Subsystem: formaldehyde assimilation II (assimilatory RuMP Cycle)